methylglyoxal degradation VI in an organism or community that the file does not name
Subsystem of B_producta (DriesClose/Validation-PaRMMoSaHN), a genome-scale metabolic model of an organism or community that the file does not name. It holds 6 reactions and 8 genes.

reaction | equation | compartment | EC | gene rule | PMID
1,2-Ethanediol:NAD+ oxidoreductase | NAD + 1,2-Ethanediol <=> H+ + NADH + Glycolaldehyde | cytosol | 1.1.1.77 | OCPOBL_06500 or OCPOBL_08295 or OCPOBL_14770 or OCPOBL_15640 or OCPOBL_18875 | -
Propane-1,2-diol:NAD+ oxidoreductase | NAD + 1,2-Propanediol <=> H+ + NADH + L-Lactaldehyde | cytosol | 1.1.1.77 | OCPOBL_06500 or OCPOBL_08295 or OCPOBL_14770 or OCPOBL_15640 or OCPOBL_18875 | -
(S)-Propane-1,2-diol:NAD+ oxidoreductase | NAD + (2S)-propane-1,2-diol <=> H+ + NADH + L-Lactaldehyde | cytosol | 1.1.1.77 | OCPOBL_06500 or OCPOBL_08295 or OCPOBL_14770 or OCPOBL_15640 or OCPOBL_18875 | -
(R)-Propane-1,2-diol:NAD+ oxidoreductase | NAD + (R)-1,2-Propanediol <=> H+ + NADH + D-Lactaldehyde | cytosol | 1.1.1.77 | OCPOBL_06500 or OCPOBL_08295 or OCPOBL_14770 or OCPOBL_15640 or OCPOBL_18875 | -
(R)-Lactaldehyde:NAD+ 2-oxidoreductase | H2O + NAD + D-Lactaldehyde => 2 H+ + NADH + D-Lactate | cytosol | 1.2.1.47 | OCPOBL_13455 | -
(R)-Lactaldehyde:NAD+ oxidoreductase | NAD + D-Lactaldehyde <=> H+ + NADH + 2-Oxopropanal | cytosol | 1.1.1.78 | OCPOBL_05505 or OCPOBL_23490 | -